AGORA 1.03 Streptococcus sp. I-G2: Vitamin B6 metabolism
Organism: Streptococcus sp. I-G2
3 reactions and 2 genes.

- H2O + O-Phospho-4-hydroxy-L-threonine → 4-Hydroxy-L-threonine + phosphate in the cytosol. 4-Hydroxy-L-threonine synthase (EC 4.2.3, 4.2.3.1), encoded by 1156431.4.peg.1524.
- D-Erythrose 4-phosphate + H2O + NAD+ ⇌ 4-Phospho-D-erythronate + 2 H+ + NADH in the cytosol. Erythrose 4-phosphate dehydrogenase (EC 1.2.1.72), encoded by 1156431.4.peg.1218.
- Glyceraldehyde 3-phosphate + L-glutamine + D-ribulose 5-phosphate(2-) → L-glutamate(1-) + 3 H2O + H+ + phosphate + Pyridoxal 5-phosphate in the cytosol. Pyridoxine biosynthesis glutamine amidotransferase, no gene assigned.

Genes: 1156431.4.peg.1524, 1156431.4.peg.1218